bin52_SPAdes_re-assembly_contigs.fa_assembly.RAST.mdl (vicru93/Community-scale-metabolic-modelling-in-AD): Valine, leucine and isoleucine degradation
Organism: an organism or community that the file does not name
13 reactions and 8 genes.
The model file names no subsystems; reactions are grouped by the subsystem or pathway that their identifiers have in BiGG, VMH, KEGG or MetaCyc, so a group may be only a fragment of its pathway.

1. (2S,3S)-3-hydroxy-2-methylbutanoyl-CoA:NAD+ oxidoreductase (rxn02933_c0), EC 1.1.1.178, 1.1.1.35
   NAD + 2-methyl-3-hydroxy-butyryl-CoA <-> NADH + H+ + 2-Methylacetoacetyl-CoA  (cytosol)
   Genes: bin52_SPAdes_re-assembly_contigs.fa_assembly.RAST.CDS.1065

2. acetyl-CoA:propanoyl-CoA 2-C-acetyltransferase (rxn00676_c0), EC 2.3.1.9, 2.3.1.16
   Acetyl-CoA + Propionyl-CoA <-> CoA + 2-Methylacetoacetyl-CoA  (cytosol)
   Genes: bin52_SPAdes_re-assembly_contigs.fa_assembly.RAST.CDS.963

3. L-Isoleucine:2-oxoglutarate aminotransferase (rxn01575_c0), EC 2.6.1.42
   2-Oxoglutarate + L-Isoleucine <-> L-Glutamate + 3MOP  (cytosol)
   Genes: bin52_SPAdes_re-assembly_contigs.fa_assembly.RAST.CDS.207_mRNA and bin52_SPAdes_re-assembly_contigs.fa_assembly.RAST.CDS.207

4. L-Valine:2-oxoglutarate aminotransferase (rxn00903_c0), EC 2.6.1.6, 2.6.1.42
   2-Oxoglutarate + L-Valine <-> L-Glutamate + 3-Methyl-2-oxobutanoate  (cytosol)
   Genes: bin52_SPAdes_re-assembly_contigs.fa_assembly.RAST.CDS.207_mRNA and bin52_SPAdes_re-assembly_contigs.fa_assembly.RAST.CDS.207

5. L-Leucine:2-oxoglutarate aminotransferase (rxn00806_c0), EC 2.6.1.6, 2.6.1.67, 2.6.1.42
   2-Oxoglutarate + L-Leucine <-> L-Glutamate + 4MOP  (cytosol)
   Genes: bin52_SPAdes_re-assembly_contigs.fa_assembly.RAST.CDS.207_mRNA and bin52_SPAdes_re-assembly_contigs.fa_assembly.RAST.CDS.207

6. rxn07432 (rxn07432_c0), EC 1.2.4.4
   TPP + H+ + 4MOP -> CO2 + 3-Methyl-1-hydroxybutyl-TPP  (cytosol)
   Genes: bin52_SPAdes_re-assembly_contigs.fa_assembly.RAST.CDS.1129_mRNA and bin52_SPAdes_re-assembly_contigs.fa_assembly.RAST.CDS.1129

7. rxn07433 (rxn07433_c0), EC 1.2.4.4
   Lipoamide + 3-Methyl-1-hydroxybutyl-TPP <-> TPP + S-(3-Methylbutanoyl)-dihydrolipoamide-E  (cytosol)
   Genes: bin52_SPAdes_re-assembly_contigs.fa_assembly.RAST.CDS.1129_mRNA and bin52_SPAdes_re-assembly_contigs.fa_assembly.RAST.CDS.1129

8. rxn07431 (rxn07431_c0), EC 1.2.4.4
   Lipoamide + 2-Methyl-1-hydroxypropyl-TPP <-> TPP + S-(2-Methylpropionyl)-dihydrolipoamide  (cytosol)
   Genes: bin52_SPAdes_re-assembly_contigs.fa_assembly.RAST.CDS.1129_mRNA and bin52_SPAdes_re-assembly_contigs.fa_assembly.RAST.CDS.1129

9. rxn07434 (rxn07434_c0), EC 1.2.4.4
   TPP + H+ + 3MOP -> CO2 + 2-Methyl-1-hydroxybutyl-TPP  (cytosol)
   Genes: bin52_SPAdes_re-assembly_contigs.fa_assembly.RAST.CDS.1129_mRNA and bin52_SPAdes_re-assembly_contigs.fa_assembly.RAST.CDS.1129

10. rxn07435 (rxn07435_c0), EC 1.2.4.4
   Lipoamide + 2-Methyl-1-hydroxybutyl-TPP <-> TPP + S-(2-Methylbutanoyl)-dihydrolipoamide-E  (cytosol)
   Genes: bin52_SPAdes_re-assembly_contigs.fa_assembly.RAST.CDS.1129_mRNA and bin52_SPAdes_re-assembly_contigs.fa_assembly.RAST.CDS.1129

11. rxn07430 (rxn07430_c0), EC 1.2.4.4
   TPP + H+ + 3-Methyl-2-oxobutanoate -> CO2 + 2-Methyl-1-hydroxypropyl-TPP  (cytosol)
   Genes: bin52_SPAdes_re-assembly_contigs.fa_assembly.RAST.CDS.1129_mRNA and bin52_SPAdes_re-assembly_contigs.fa_assembly.RAST.CDS.1129

12. (S)-3-Hydroxyisobutyryl-CoA hydro-lyase (rxn02949_c0), EC 4.2.1.17
   H2O + Methacrylyl-CoA <-> (S)-3-Hydroxyisobutyryl-CoA  (cytosol)
   Genes: bin52_SPAdes_re-assembly_contigs.fa_assembly.RAST.CDS.1066 and bin52_SPAdes_re-assembly_contigs.fa_assembly.RAST.CDS.1066_mRNA

13. (2S,3S)-3-Hydroxy-2-methylbutanoyl-CoA hydro-liase (rxn02934_c0), EC 4.2.1.17
   2-methyl-3-hydroxy-butyryl-CoA <-> H2O + Tiglyl-CoA  (cytosol)
   Genes: bin52_SPAdes_re-assembly_contigs.fa_assembly.RAST.CDS.1066 and bin52_SPAdes_re-assembly_contigs.fa_assembly.RAST.CDS.1066_mRNA

Genes: bin52_SPAdes_re-assembly_contigs.fa_assembly.RAST.CDS.1129_mRNA, bin52_SPAdes_re-assembly_contigs.fa_assembly.RAST.CDS.1129, bin52_SPAdes_re-assembly_contigs.fa_assembly.RAST.CDS.1065, bin52_SPAdes_re-assembly_contigs.fa_assembly.RAST.CDS.207_mRNA, bin52_SPAdes_re-assembly_contigs.fa_assembly.RAST.CDS.207, bin52_SPAdes_re-assembly_contigs.fa_assembly.RAST.CDS.1066, bin52_SPAdes_re-assembly_contigs.fa_assembly.RAST.CDS.1066_mRNA, bin52_SPAdes_re-assembly_contigs.fa_assembly.RAST.CDS.963